Reactions with no subsystem in an organism or community that the file does not name (part 25 of 55)
Subsystem of kbase_com (YunliEricHsieh/IMIC), a genome-scale metabolic model of an organism or community that the file does not name. It holds 17801 reactions and 8710 genes.

reaction | equation | compartment | EC | gene rule | PMID
MNXR97218_c8 | H2O + MNXM73 + MNXM258 -> MNXM9 + MNXM1219 | cytosol_8 | - | HLX50_19460 | -
MNXR153354_c8 | MNXM1219 -> MNXM9 + MNXM736874 | cytosol_8 | - | HLX50_10105 | -
MNXR153359_c8 | MNXM736874 -> H2O + MNXM611 | cytosol_8 | - | HLX50_01170 | -
MNXR97932_c8_r | H2O + MNXM73 -> MNXM275 | cytosol_8 | - | HLX50_22010 | -
MNXR102547_c8 | MNXM275 -> MNXM727604 | cytosol_8 | - | HLX50_21235 and HLX50_21245 and HLX50_21240 | -
MNXR102547_c8_r | MNXM727604 -> MNXM275 | cytosol_8 | - | HLX50_07980 | -
MNXR97932_c8 | MNXM275 -> H2O + MNXM73 | cytosol_8 | - | HLX50_03855 or HLX50_03850 | -
MNXR103169_c8_r | MNXM1408 -> MNXM1 + MNXM1397 | cytosol_8 | - | HLX50_22065 | -
MNXR146119_c8_r | MNXM1397 -> H2O + MNXM729422 | cytosol_8 | - | HLX50_20085 or HLX50_22525 | -
MNXR146119_c8 | H2O + MNXM729422 -> MNXM1397 | cytosol_8 | - | HLX50_21900 | -
MNXR99705_c8 | MNXM1107192 -> H2O + MNXM737340 | cytosol_8 | - | HLX50_11755 | -
MNXR106669_c8_r | H2O + MNXM280 + MNXM258 -> MNXM9 + MNXM1107898 | cytosol_8 | - | HLX50_20050 | -
MNXR190607_c8 | MNXM1104453 + MNXM168 -> MNXM11 + MNXM1 + MNXM728294 | cytosol_8 | - | HLX50_20085 or HLX50_22525 | -
MNXR145113_c8 | MNXM1104453 + MNXM733114 -> MNXM11 + MNXM1 + MNXM1101285 | cytosol_8 | - | HLX50_12860 | -
MNXR188980_c8 | MNXM1104453 + MNXM158 -> MNXM11 + MNXM1 + MNXM1104823 | cytosol_8 | - | HLX50_20145 or HLX50_07235 or (HLX50_22625 and HLX50_15100) | -
MNXR152885_c8_r | MNXM1104453 + MNXM736126 -> MNXM11 + MNXM1 + MNXM1103365 | cytosol_8 | - | HLX50_14985 and HLX50_10450 | -
MNXR152642_c8 | MNXM725897 -> H2O + MNXM728591 | cytosol_8 | - | HLX50_22520 or HLX50_10095 or HLX50_05535 or HLX50_05600 | -
MNXR152642_c8_r | H2O + MNXM728591 -> MNXM725897 | cytosol_8 | - | HLX50_22215 | -
MNXR97822_c8 | H2O + MNXM452 -> MNXM11 + 2 MNXM1 + MNXM234 | cytosol_8 | - | HLX50_23685 and HLX50_18610 | -
MNXR153439_c8_r | H2O + MNXM1104661 -> MNXM1104711 | cytosol_8 | - | HLX50_22010 | -
MNXR153439_c8 | MNXM1104711 -> H2O + MNXM1104661 | cytosol_8 | - | HLX50_05030 | -
MNXR152638_c8 | MNXM733050 -> H2O + MNXM728716 | cytosol_8 | - | HLX50_08825 and HLX50_13325 | -
MNXR152638_c8_r | H2O + MNXM728716 -> MNXM733050 | cytosol_8 | - | HLX50_12860 | -
MNXR103156_c8 | MNXM1489 -> MNXM1455 | cytosol_8 | - | HLX50_08615 | -
MNXR103156_c8_r | MNXM1455 -> MNXM1489 | cytosol_8 | - | HLX50_02965 | -
MNXR188167_c8 | 3 H2O + MNXM1103553 -> MNXM11 + 3 MNXM1 + MNXM39 + MNXM1103734 | cytosol_8 | - | HLX50_19505 | -
MNXR189646_c8 | H2O + MNXM1103553 -> MNXM1 + MNXM397 + MNXM39 | cytosol_8 | - | HLX50_04785 | -
MNXR150131_c8 | 2 MNXM1103553 -> 2 MNXM11 + 2 MNXM1 + MNXM731193 | cytosol_8 | - | HLX50_20050 | -
MNXR188537_c8 | H2O + MNXM1103553 -> MNXM1 + MNXM9 + MNXM1103285 | cytosol_8 | - | HLX50_20115 | -
MNXR188543_c8 | H2O + MNXM1103553 -> MNXM11 + 2 MNXM1 + MNXM1101285 | cytosol_8 | - | HLX50_19505 or (HLX50_05590 and HLX50_10100) | -
MNXR189537_c8 | H2O + MNXM1103553 -> MNXM1103590 | cytosol_8 | - | HLX50_19120 | -
MNXR152622_c8 | MNXM733306 -> H2O + MNXM728708 | cytosol_8 | - | HLX50_19505 | -
MNXR152622_c8_r | H2O + MNXM728708 -> MNXM733306 | cytosol_8 | - | HLX50_22810 | -
MNXR153432_c8_r | H2O + MNXM1106007 -> MNXM1104724 | cytosol_8 | - | HLX50_20050 | -
MNXR153432_c8 | MNXM1104724 -> H2O + MNXM1106007 | cytosol_8 | - | HLX50_20155 | -
MNXR191123_c8 | MNXM89661 -> MNXM25 + MNXM69 | cytosol_8 | - | HLX50_07305 | -
MNXR152626_c8 | MNXM728567 -> H2O + MNXM728724 | cytosol_8 | - | HLX50_20050 | -
MNXR152626_c8_r | H2O + MNXM728724 -> MNXM728567 | cytosol_8 | - | HLX50_04165 | -
MNXR146624_c8 | MNXM728567 + MNXM1107764 -> MNXM740696 + MNXM722355 | cytosol_8 | - | HLX50_12840 | -
MNXR145795_c8_r | MNXM726805 -> MNXM727276 + MNXM552 | cytosol_8 | - | HLX50_10235 | -
MNXR100340_c8 | MNXM509 + MNXM222 -> MNXM223 + MNXM69 | cytosol_8 | - | HLX50_21215 or HLX50_21210 or HLX50_21220 or HLX50_21205 | -
MNXR148516_c8_r | MNXM727527 -> 2 MNXM1 + H2O + MNXM1212 | cytosol_8 | - | HLX50_04030 | -
MNXR105139_c8_r | H2O + MNXM414 -> MNXM547 | cytosol_8 | - | HLX50_10110 | -
MNXR105139_c8 | MNXM547 -> H2O + MNXM414 | cytosol_8 | - | HLX50_22250 | -
MNXR188692_c8 | H2O + MNXM1189 -> MNXM11 + MNXM1103285 | cytosol_8 | - | HLX50_12200 | -
MNXR195408_c8 | H2O + MNXM1137717 -> MNXM9 + MNXM1105941 | cytosol_8 | - | HLX50_22350 | -
MNXR137142_c8 | H2O + MNXM8670 -> MNXM29 + MNXM114 | cytosol_8 | - | HLX50_11720 | -
MNXR100410_c8 | H2O + MNXM367 -> MNXM1 + MNXM66 + MNXM90 | cytosol_8 | - | (HLX50_11315 and HLX50_04950 and HLX50_10380) or HLX50_22975 | -
MNXR110387_c8 | MNXM1805 -> MNXM13 + MNXM114184 | cytosol_8 | - | HLX50_20050 | -
MNXR109702_c8 | H2O + MNXM1092627 -> MNXM729302 + MNXM217 | cytosol_8 | - | HLX50_20050 | -
MNXR154640_c8 | H2O + MNXM2617 -> MNXM729302 + MNXM1312 | cytosol_8 | - | HLX50_20115 | -
MNXR95853_c8 | MNXM916 -> MNXM1 + H2O + MNXM911 | cytosol_8 | - | HLX50_05010 | -
MNXR123348_c8 | H2O + MNXM729872 -> MNXM1105732 + MNXM1106761 | cytosol_8 | - | (HLX50_06755 and HLX50_10805) or HLX50_10805 | -
MNXR108820_c8 | MNXM1873 -> MNXM1 + H2O + MNXM480 | cytosol_8 | - | HLX50_08235 or HLX50_08245 or HLX50_08240 | -
MNXR195409_c8 | H2O + MNXM1137716 -> MNXM9 + MNXM1105941 | cytosol_8 | - | HLX50_20050 | -
MNXR190680_c8 | H2O + MNXM1103833 -> 2 MNXM40333 | cytosol_8 | - | HLX50_20115 | -
MNXR135801_c8 | H2O + MNXM83848 -> 2 MNXM1 + MNXM727276 + MNXM83847 | cytosol_8 | - | HLX50_04180 or (HLX50_04180 and HLX50_04175) or HLX50_04175 | -
MNXR135887_c8 | H2O + MNXM146502 -> MNXM1 + MNXM1106891 + MNXM83847 | cytosol_8 | - | HLX50_21060 | -
MNXR189729_c8 | H2O + MNXM2063 -> MNXM9 + MNXM1105941 | cytosol_8 | - | HLX50_22380 and HLX50_03975 and HLX50_04270 | -
MNXR152012_c8 | H2O + MNXM1104545 -> 2 MNXM1 + MNXM728294 + MNXM1104056 | cytosol_8 | - | HLX50_20470 | -
MNXR110012_c8 | H2O + MNXM1137 -> MNXM13 + MNXM1 + MNXM114184 | cytosol_8 | - | HLX50_07415 or HLX50_05060 or HLX50_05060 | -
MNXR106766_c8 | H2O + MNXM1106687 -> MNXM1 + MNXM1104823 + MNXM1101474 | cytosol_8 | - | HLX50_02140 | -
MNXR104846_c8 | H2O + MNXM1334 -> MNXM142 + MNXM9 | cytosol_8 | - | HLX50_06460 | -
MNXR135882_c8 | H2O + MNXM146497 -> MNXM1 + MNXM734941 + MNXM83847 | cytosol_8 | - | HLX50_20050 | -
MNXR146201_c8 | MNXM728213 -> H2O + MNXM555 | cytosol_8 | - | HLX50_19005 | -
MNXR102543_c8 | H2O + MNXM2074 -> MNXM9 + MNXM222 | cytosol_8 | - | HLX50_12760 | -
MNXR100339_c8 | MNXM232 + MNXM222 -> MNXM191 + MNXM69 | cytosol_8 | - | (HLX50_11285 and HLX50_12825) or HLX50_05995 or HLX50_05985 or HLX50_06000 or HLX50_05990 or HLX50_22310 or HLX50_04565 or HLX50_03210 or HLX50_20755 | -
MNXR135863_c8 | H2O + MNXM5490 -> 2 MNXM1 + MNXM66 + MNXM83847 | cytosol_8 | - | HLX50_01610 | -
MNXR95816_c8 | H2O + MNXM3208 -> MNXM729302 + MNXM728199 | cytosol_8 | - | HLX50_08300 or HLX50_08305 | -
MNXR134600_c8 | H2O + MNXM1137 -> MNXM13 + MNXM1 + MNXM738834 | cytosol_8 | - | HLX50_12200 | -
MNXR105353_c8 | H2O + MNXM3867 -> MNXM9 + MNXM526 | cytosol_8 | - | HLX50_07185 and HLX50_16200 | -
MNXR95815_c8 | H2O + MNXM4428 -> MNXM729302 + MNXM26 | cytosol_8 | - | HLX50_18065 | -
MNXR154639_c8 | H2O + MNXM2239 -> MNXM729302 + MNXM383 | cytosol_8 | - | HLX50_09325 | -
MNXR151505_c8 | H2O + MNXM729663 -> MNXM23 + MNXM729302 + MNXM123 | cytosol_8 | - | HLX50_12200 | -
MNXR135812_e8 | fe3 + Enterobactin -> Fe-enterochlin | extracellular space | - | - | -
MNXR96731_c12 | MNXM1107753 -> MNXM26 + MNXM46 | cytosol_12 | - | HLV32_RS04460 | -
MNXR95269_c12 | MNXM3 + MNXM26 -> MNXM40333 + MNXM280 | cytosol_12 | - | HLV32_RS10665 or HLV32_RS03950 or HLV32_RS08190 or HLV32_RS03855 | -
MNXR95427_c12 | H2O + MNXM280 -> MNXM1 + MNXM9 + MNXM26 | cytosol_12 | - | HLV32_RS10245 | -
MNXR101060_c12 | MNXM1 + MNXM1105732 + MNXM2265 -> MNXM727852 + H2O | cytosol_12 | - | HLV32_RS04700 | -
MNXR146592_c12 | MNXM727852 -> MNXM735438 + MNXM741553 | cytosol_12 | - | HLV32_RS10665 | -
MNXR180514_c12 | 2 MNXM1 + MNXM735438 + 2 MNXM465 -> 4 H2O + 2 MNXM235 | cytosol_12 | - | HLV32_RS12980 and HLV32_RS12975 | -
MNXR188600_c12 | MNXM235 + MNXM1104453 -> MNXM1 + MNXM11 + MNXM1103557 | cytosol_12 | - | HLV32_RS06470 | -
MNXR188594_c12 | MNXM1 + MNXM1103557 -> MNXM13 + MNXM1104823 | cytosol_12 | - | HLV32_RS00950 | -
MNXR188974_c12 | MNXM1 + MNXM3 + MNXM1104823 -> MNXM40333 + MNXM1102128 | cytosol_12 | - | HLV32_RS03000 | -
MNXR146335_c12 | MNXM1102128 + MNXM741334 -> H2O + MNXM729079 + MNXM572 | cytosol_12 | - | - | -
MNXR101938_c12 | MNXM3 + MNXM572 -> MNXM40333 + MNXM452 | cytosol_12 | - | HLV32_RS11155 | -
MNXR179332_c12 | 7 MNXM9 + 8 MNXM727276 + 7 MNXM40333 + MNXM108 + 14 MNXM5 -> 6 MNXM1 + H2O + 8 MNXM1104266 + 7 MNXM3 + 14 MNXM738702 | cytosol_12 | - | HLV32_RS02510 | -
MNXR137651_c12 | 6 MNXM1 + MNXM11 + 6 MNXM10 + 7 MNXM1104266 + 6 MNXM191 + MNXM728294 -> 6 H2O + 6 MNXM232 + MNXM3 + MNXM314 + 7 MNXM727276 + 6 MNXM8 | cytosol_12 | - | HLV32_RS10665 | -
MNXR101273_c12 | MNXM232 + MNXM731835 -> MNXM191 + MNXM23 | cytosol_12 | - | HLV32_RS02860 | -
MNXR137652_c12_r | 7 MNXM1 + MNXM11 + 7 MNXM10 + 8 MNXM1104266 + 7 MNXM191 + MNXM728294 -> 7 H2O + 7 MNXM232 + MNXM3 + 8 MNXM727276 + 7 MNXM8 + MNXM108 | cytosol_12 | - | HLV32_RS05620 | -
MNXR145467_c12_r | MNXM1 + MNXM108 + MNXM734941 -> H2O + MNXM34810 | cytosol_12 | - | HLV32_RS11140 and HLV32_RS02990 | -
MNXR145467_c12 | H2O + MNXM34810 -> MNXM1 + MNXM108 + MNXM734941 | cytosol_12 | - | HLV32_RS02995 | -
MNXR145465_c12_r | 2 MNXM1 + MNXM108 + MNXM66 -> H2O + MNXM732966 | cytosol_12 | - | HLV32_RS05895 and HLV32_RS05930 | -
MNXR145465_c12 | H2O + MNXM732966 -> 2 MNXM1 + MNXM108 + MNXM66 | cytosol_12 | - | HLV32_RS11140 and HLV32_RS02990 | -
MNXR101165_c12_r | 2 MNXM1 + MNXM108 + MNXM66 -> H2O + MNXM5465 | cytosol_12 | - | HLV32_RS05895 and HLV32_RS05930 | -
MNXR101165_c12 | H2O + MNXM5465 -> 2 MNXM1 + MNXM108 + MNXM66 | cytosol_12 | - | HLV32_RS08285 or HLV32_RS09030 | -
MNXR135857_c12_r | MNXM1 + MNXM108 + MNXM1106891 -> H2O + MNXM147675 | cytosol_12 | - | HLV32_RS08860 | -
MNXR135857_c12 | H2O + MNXM147675 -> MNXM1 + MNXM108 + MNXM1106891 | cytosol_12 | - | HLV32_RS06530 | -
MNXR135888_c12_r | MNXM1 + MNXM108 + MNXM1106891 -> H2O + MNXM146342 | cytosol_12 | - | HLV32_RS00180 | -
MNXR135888_c12 | H2O + MNXM146342 -> MNXM1 + MNXM108 + MNXM1106891 | cytosol_12 | - | HLV32_RS09040 | -
MNXR135850_c12_r | MNXM1 + MNXM108 + MNXM734941 -> H2O + MNXM6600 | cytosol_12 | - | HLV32_RS05770 | -
MNXR135850_c12 | H2O + MNXM6600 -> MNXM1 + MNXM108 + MNXM734941 | cytosol_12 | - | HLV32_RS04940 | -
MNXR105316_c12 | MNXM1 + MNXM188 + MNXM39 -> MNXM2265 + H2O | cytosol_12 | - | HLV32_RS00955 and HLV32_RS00960 | -
MNXR118563_c12 | 2 MNXM1 + MNXM257 + 2 MNXM9 -> 2 H2O + MNXM394 | cytosol_12 | - | HLV32_RS05610 | -
MNXR101887_c12 | MNXM394 + MNXM8 -> MNXM1 + MNXM5 + MNXM152 | cytosol_12 | - | HLV32_RS06370 or HLV32_RS00135 | -
MNXR101937_c12 | MNXM3 + MNXM152 -> MNXM394 + MNXM40333 | cytosol_12 | - | HLV32_RS03850 and HLV32_RS05715 | -
MNXR190950_c12 | MNXM394 + MNXM1103104 -> MNXM1 + MNXM1104823 + MNXM152 | cytosol_12 | - | HLV32_RS01195 | -
MNXR190884_c12_r | MNXM1 + MNXM1104823 + MNXM735047 -> MNXM1103104 + MNXM286 | cytosol_12 | - | HLV32_RS06285 | -
MNXR190884_c12 | MNXM1103104 + MNXM286 -> MNXM1 + MNXM1104823 + MNXM735047 | cytosol_12 | - | HLV32_RS00865 | -
MNXR152243_c12_r | 30 MNXM1 + 30 MNXM1104823 + 30 MNXM1102128 + MNXM5305 -> H2O + 30 MNXM1100890 + 30 MNXM1104702 | cytosol_12 | - | HLV32_RS01195 | -
MNXR152243_c12 | H2O + 30 MNXM1100890 + 30 MNXM1104702 -> 30 MNXM1 + 30 MNXM1104823 + 30 MNXM1102128 + MNXM5305 | cytosol_12 | - | HLV32_RS11605 | -
MNXR188501_c12 | MNXM3 + MNXM1102128 -> MNXM40333 + MNXM1101474 | cytosol_12 | - | - | -
MNXR188728_c12 | MNXM23 + MNXM1101474 -> MNXM1 + MNXM1102128 + MNXM73 | cytosol_12 | - | HLV32_RS10925 | -
MNXR151860_c12_r | MNXM1102128 + MNXM739669 -> MNXM1104529 + MNXM732762 | cytosol_12 | - | HLV32_RS10925 | -
MNXR151858_c12_r | MNXM732761 + MNXM1104529 -> MNXM1 + MNXM1102128 + MNXM739668 | cytosol_12 | - | HLV32_RS12990 and HLV32_RS01465 | -
MNXR136303_c12_r | 24 MNXM1102128 + MNXM8989 -> 24 MNXM1104529 + MNXM5882 | cytosol_12 | - | HLV32_RS00895 and HLV32_RS06170 | -
MNXR151860_c12 | MNXM1104529 + MNXM732762 -> MNXM1102128 + MNXM739669 | cytosol_12 | - | HLV32_RS11140 and HLV32_RS02990 | -
MNXR151999_c12_r | MNXM1102128 + MNXM2843 -> MNXM1101258 + MNXM1101902 | cytosol_12 | - | HLV32_RS10925 | -
MNXR151999_c12 | MNXM1101258 + MNXM1101902 -> MNXM1102128 + MNXM2843 | cytosol_12 | - | HLV32_RS02055 or (HLV32_RS12070 and HLV32_RS02070) or HLV32_RS02055 | -
MNXR136310_c12_r | 24 MNXM1102128 + MNXM8312 -> 24 MNXM1104529 + MNXM5623 | cytosol_12 | - | HLV32_RS09510 and HLV32_RS09420 | -
MNXR189886_c12 | H2O + MNXM1104529 -> MNXM1102128 + MNXM1105881 | cytosol_12 | - | HLV32_RS00345 | -
MNXR136309_c12_r | 24 MNXM1102128 + MNXM8772 -> 24 MNXM1104529 + MNXM5794 | cytosol_12 | - | HLV32_RS08555 | -
MNXR136303_c12 | 24 MNXM1104529 + MNXM5882 -> 24 MNXM1102128 + MNXM8989 | cytosol_12 | - | (HLV32_RS03845 and HLV32_RS09590 and HLV32_RS08495 and HLV32_RS10500 and HLV32_RS08490) or HLV32_RS08500 | -
MNXR146661_c12_r | MNXM1102128 + MNXM728115 -> MNXM1104529 + MNXM732171 | cytosol_12 | - | HLV32_RS05895 and HLV32_RS05930 | -
MNXR136310_c12 | 24 MNXM1104529 + MNXM5623 -> 24 MNXM1102128 + MNXM8312 | cytosol_12 | - | HLV32_RS03840 and HLV32_RS10780 | -
MNXR136305_c12_r | 24 MNXM1102128 + MNXM9122 -> 24 MNXM1104529 + MNXM5933 | cytosol_12 | - | HLV32_RS08100 | -
MNXR151539_c12 | MNXM1104529 -> MNXM1101258 | cytosol_12 | - | HLV32_RS08965 | -
MNXR151539_c12_r | MNXM1101258 -> MNXM1104529 | cytosol_12 | - | HLV32_RS10925 | -
MNXR136309_c12 | 24 MNXM1104529 + MNXM5794 -> 24 MNXM1102128 + MNXM8772 | cytosol_12 | - | HLV32_RS02995 | -
MNXR136311_c12_r | 24 MNXM1102128 + MNXM8765 -> 24 MNXM1104529 + MNXM5793 | cytosol_12 | - | HLV32_RS00180 | -
MNXR146661_c12 | MNXM1104529 + MNXM732171 -> MNXM1102128 + MNXM728115 | cytosol_12 | - | HLV32_RS00935 | -
MNXR152177_c12_r | MNXM1102128 + MNXM738097 -> MNXM1104702 + MNXM738094 | cytosol_12 | - | HLV32_RS00160 or (HLV32_RS09845 and HLV32_RS01315 and HLV32_RS05970) | -
MNXR152254_c12 | MNXM1104702 -> MNXM1104754 | cytosol_12 | - | HLV32_RS04115 | -
MNXR152254_c12_r | MNXM1104754 -> MNXM1104702 | cytosol_12 | - | HLV32_RS01870 | -
MNXR152177_c12 | MNXM1104702 + MNXM738094 -> MNXM1102128 + MNXM738097 | cytosol_12 | - | (HLV32_RS05115 and HLV32_RS05110) or HLV32_RS05150 | -
MNXR188974_c12_r | MNXM40333 + MNXM1102128 -> MNXM1 + MNXM3 + MNXM1104823 | cytosol_12 | - | HLV32_RS02680 | -
MNXR151527_c12_r | MNXM1104823 + MNXM732171 -> MNXM730303 + MNXM733032 | cytosol_12 | - | HLV32_RS11140 and HLV32_RS02990 | -
MNXR151527_c12 | MNXM730303 + MNXM733032 -> MNXM1104823 + MNXM732171 | cytosol_12 | - | HLV32_RS06230 | -
MNXR190906_c12_r | MNXM1 + MNXM1104823 + MNXM436 -> MNXM1103104 + MNXM344 | cytosol_12 | - | HLV32_RS06295 | -
MNXR189008_c12 | MNXM1103104 + MNXM1101474 -> MNXM1 + MNXM1104823 + MNXM1102128 | cytosol_12 | - | HLV32_RS05115 and HLV32_RS05110 | -
MNXR136304_c12_r | 24 MNXM1102128 + MNXM8894 -> 24 MNXM1104529 + MNXM5827 | cytosol_12 | - | - | -
MNXR146653_c12 | MNXM1104529 + MNXM73 -> MNXM9 + MNXM731472 | cytosol_12 | - | HLV32_RS06295 | -
MNXR152004_c12_r | MNXM1 + MNXM738702 + MNXM731472 -> MNXM5 + MNXM1107410 | cytosol_12 | - | HLV32_RS00875 | -
MNXR152000_c12 | MNXM1105732 + MNXM3 + MNXM1107410 -> MNXM1 + MNXM9 + MNXM40333 + MNXM732162 | cytosol_12 | - | HLV32_RS11150 | -
MNXR158700_c12 | 17 MNXM1 + 9 MNXM10 + 10 MNXM1104266 + 4 MNXM1105762 -> 9 H2O + 9 MNXM727276 + 9 MNXM8 + MNXM1105681 + 4 MNXM1105936 | cytosol_12 | - | HLV32_RS01005 | -
MNXR191535_c12 | MNXM11 + MNXM728294 + MNXM1105681 -> MNXM3 + MNXM727276 + MNXM727959 | cytosol_12 | - | (HLV32_RS07760 and HLV32_RS07715) or HLV32_RS07755 or (HLV32_RS07745 and HLV32_RS07740) or (HLV32_RS09335 and HLV32_RS11725 and HLV32_RS11455 and HLV32_RS06010) or HLV32_RS07750 | -
MNXR146695_c12 | MNXM3 + MNXM1104679 + MNXM1446 -> MNXM1 + MNXM9 + MNXM40333 + MNXM732166 | cytosol_12 | - | HLV32_RS04940 | -
MNXR181613_c12 | MNXM1 + MNXM10 + MNXM7620 -> MNXM8 + MNXM738435 | cytosol_12 | - | HLV32_RS07670 | -
MNXR122365_c12_r | H2O + MNXM5 + MNXM738435 -> MNXM1 + MNXM4019 + MNXM735438 + MNXM738702 | cytosol_12 | - | HLV32_RS10455 | -
MNXR181675_c12 | 2 MNXM1 + MNXM10 + MNXM727959 -> H2O + MNXM8 + MNXM7620 | cytosol_12 | - | HLV32_RS08290 | -
MNXR137292_c12_r | MNXM8 + MNXM730929 -> MNXM10 + MNXM13 + MNXM404 | cytosol_12 | - | HLV32_RS00095 or HLV32_RS00110 | -
MNXR101863_c12 | MNXM1 + MNXM10 + MNXM509 -> MNXM8 + MNXM223 | cytosol_12 | - | HLV32_RS01350 | -
BIOMASS_Reaction_12 | 0.513689 MNXM1105732 + 48.6015 H2O + 0.026166 MNXM394 + 54.1248 MNXM3 + 0.000576 MNXM727276 + 0.001831 MNXM8 + 0.26316 MNXM37 + 0.000223 MNXM161 + 0.26316 MNXM741173 + 0.056843 MNXM741553 + 0.000223 MNXM1105936 + 0.343161 MNXM1106164 + 0.253687 MNXM142 + 0.215792 MNXM737787 + 0.295792 MNXM739527 + 0.137896 MNXM76 + 0.000447 MNXM5 + 0.215096 MNXM1103553 + 0.241055 MNXM1108206 + 0.000223 MNXM1102072 + 0.612638 MNXM29 + 0.1 MNXM739668 + 0.094738 MNXM1107769 + 0.005205 MNXM128 + 0.195193 MNXM95 + 0.005205 MNXM735978 + 0.004338 MNXM58 + 0.000223 MNXM256 + 0.0001 MNXM223 + 0.000223 MNXM270 + 0.000709 MNXM731166 + 0.09158 MNXM738068 + 0.027017 MNXM360 + 0.133508 MNXM1103718 + 0.026166 MNXM286 + 0.185265 MNXM741664 + 0.241055 MNXM1107821 + 0.000223 MNXM1102150 + 0.000223 MNXM1103936 + 0.144104 MNXM1101474 + 0.221055 MNXM114 + 0.027017 MNXM344 + 0.153686 MNXM738804 + 0.290529 MNXM728337 + 0.000341 MNXM729215 + 0.450531 MNXM1106761 + 0.000223 MNXM1102376 + 0.008675 MNXM653 + 0.006715 MNXM726711 + 0.007808 MNXM726712 + 0.000691 MNXM2255 + 0.0001 MNXM90960 + 0.423162 MNXM199 -> 53.95 MNXM1 + 0.773903 MNXM11 + 53.9457 MNXM9 + 53.95 MNXM40333 + BIOMASS | cytosol_12 | - | HLV32_RS10430 and HLV32_RS03365 and HLV32_RS11080 | -
sink_BIOMASS[c12] | BIOMASS -> | cytosol_12 | - | HLV32_RS05420 | -
MNXR112551_c12 | MNXM11 + MNXM4019 -> MNXM738940 | cytosol_12 | - | HLV32_RS08970 | -
MNXR110119_c12_r | MNXM738940 -> MNXM728266 | cytosol_12 | - | HLV32_RS08005 | -
MNXR132232_c12 | 3 MNXM11 + MNXM728266 -> MNXM132 + 3 MNXM83 | cytosol_12 | - | HLV32_RS06940 and HLV32_RS05755 | -
MNXR100796_c12_r | MNXM132 -> MNXM83 | cytosol_12 | - | HLV32_RS10925 | -
MNXR109713_c12_r | MNXM83 + MNXM731634 -> MNXM11 + MNXM811 | cytosol_12 | - | HLV32_RS04110 | -
MNXR184414_c12_r | 11 MNXM1 + H2O + 11 MNXM11 + 11 MNXM728294 + MNXM727041 -> 11 MNXM3 + MNXM741173 + MNXM1106164 + 2 MNXM12420 + 2 MNXM142 + 2 MNXM737787 + MNXM739527 + MNXM76 + MNXM840 | cytosol_12 | - | HLV32_RS05100 | -
MNXR175924_c12 | MNXM741173 + MNXM1106164 + 2 MNXM12420 + 2 MNXM142 + 2 MNXM737787 + MNXM739527 + MNXM76 + MNXM840 -> 12 H2O + MNXM727041 | cytosol_12 | - | (HLV32_RS10430 and HLV32_RS03365 and HLV32_RS11080) or HLV32_RS11080 | -
MNXR146630_c12 | MNXM3 + MNXM1106164 + MNXM741612 -> MNXM1 + MNXM9 + MNXM40333 + MNXM739165 | cytosol_12 | - | HLV32_RS11700 and HLV32_RS11305 | -
MNXR188515_c12 | 2 MNXM1 + MNXM1104453 + MNXM555 -> MNXM11 + MNXM1108016 + MNXM13 | cytosol_12 | - | HLV32_RS10625 and HLV32_RS09270 and HLV32_RS07120 | -
MNXR188513_c12 | MNXM3 + MNXM1108016 -> MNXM11 + MNXM1103300 | cytosol_12 | - | HLV32_RS05895 and HLV32_RS05930 | -
MNXR188487_c12 | MNXM3 + MNXM729302 + MNXM1103300 -> 2 MNXM1 + MNXM11 + MNXM728294 + MNXM8 | cytosol_12 | - | HLV32_RS04570 | -
MNXR145285_c12 | H2O + MNXM11 -> MNXM1 + 2 MNXM9 | cytosol_12 | - | HLV32_RS00955 and HLV32_RS00960 | -
MNXR96077_c12 | MNXM1 + MNXM1108206 -> MNXM144 + MNXM13 | cytosol_12 | - | HLV32_RS10625 and HLV32_RS09270 and HLV32_RS07120 | -
MNXR135089_c12 | MNXM1 + MNXM1104266 + MNXM13 + MNXM169 -> MNXM727276 + MNXM23 + MNXM178 | cytosol_12 | - | HLV32_RS02925 | -
MNXR186732_c12 | H2O + 2 MNXM178 + MNXM726624 -> MNXM1 + MNXM13 + 2 MNXM169 + MNXM726268 | cytosol_12 | - | HLV32_RS11845 and HLV32_RS11675 | -
MNXR96884_c12 | H2O + 2 MNXM3 + MNXM13 + MNXM729302 -> 3 MNXM1 + MNXM9 + 2 MNXM40333 + MNXM138 | cytosol_12 | - | HLV32_RS01870 | -
MNXR192558_c12 | MNXM1108206 + MNXM138 -> MNXM1 + MNXM9 + MNXM465 | cytosol_12 | - | - | -
MNXR113445_c12_r | 3 MNXM1 + 3 MNXM1102167 + MNXM289 -> 3 MNXM1102072 + MNXM29 | cytosol_12 | - | HLV32_RS06890 | -
MNXR136766_c12 | MNXM1102072 + MNXM1103841 -> MNXM1 + MNXM1102167 + MNXM733156 | cytosol_12 | - | HLV32_RS01555 | -
MNXR152916_c12 | H2O + MNXM1102167 -> MNXM731818 + MNXM168 | cytosol_12 | - | HLV32_RS06280 | -
MNXR191995_c12_r | MNXM168 + MNXM729972 -> H2O + MNXM1101977 | cytosol_12 | - | HLV32_RS10925 | -
MNXR191995_c12 | H2O + MNXM1101977 -> MNXM168 + MNXM729972 | cytosol_12 | - | HLV32_RS00985 | -
MNXR152916_c12_r | MNXM731818 + MNXM168 -> H2O + MNXM1102167 | cytosol_12 | - | HLV32_RS05115 and HLV32_RS05110 | -
MNXR190670_c12_r | MNXM1 + MNXM1102167 + MNXM223 -> MNXM1102072 + MNXM558 | cytosol_12 | - | HLV32_RS08095 | -
MNXR188982_c12 | MNXM1102072 + MNXM1903 -> MNXM1 + MNXM1102167 + MNXM90440 | cytosol_12 | - | HLV32_RS00900 | -
MNXR151575_c12_r | MNXM799 + 3 MNXM1 + MNXM20 -> MNXM13 + MNXM23 + MNXM727527 | cytosol_12 | - | HLV32_RS08815 | -
MNXR153145_c12 | MNXM3 + MNXM13 + MNXM729302 -> 2 MNXM1 + MNXM40333 + MNXM138 | cytosol_12 | - | HLV32_RS06775 or (HLV32_RS10430 and HLV32_RS03365 and HLV32_RS11080) | -
MNXR102137_c12 | MNXM741175 + MNXM138 -> MNXM1 + MNXM9 + MNXM732471 | cytosol_12 | - | HLV32_RS06790 | -
MNXR159003_c12_r | 3 MNXM1 + MNXM728266 + 7 MNXM83 -> 7 MNXM11 + MNXM1137672 | cytosol_12 | - | HLV32_RS08815 | -
MNXR146667_c12 | H2O + MNXM1137672 -> 3 MNXM1 + MNXM9 + MNXM733031 | cytosol_12 | - | HLV32_RS10865 | -
MNXR103371_c12 | MNXM1 + MNXM40333 + MNXM73 -> MNXM3 + MNXM23 | cytosol_12 | - | HLV32_RS06665 | -
MNXR102391_c12 | MNXM3 + MNXM23 + MNXM60 -> MNXM1 + MNXM9 + MNXM40333 + MNXM46 | cytosol_12 | - | (HLV32_RS08935 and HLV32_RS09440) or (HLV32_RS08935 and HLV32_RS09440) | -
MNXR101876_c12 | MNXM1 + MNXM10 + MNXM2178 -> MNXM8 + MNXM558 | cytosol_12 | - | HLV32_RS10850 | -
MNXR190670_c12 | MNXM1102072 + MNXM558 -> MNXM1 + MNXM1102167 + MNXM223 | cytosol_12 | - | HLV32_RS05100 | -
MNXR95450_c12 | MNXM1 + MNXM728294 + MNXM3 -> 2 MNXM40333 | cytosol_12 | - | HLV32_RS09855 | -
MNXR146317_c12 | MNXM40333 + MNXM741334 -> H2O + MNXM729079 + MNXM735047 | cytosol_12 | - | HLV32_RS12075 and HLV32_RS11020 and HLV32_RS05145 | -
MNXR145593_c12 | H2O + MNXM729079 + MNXM738804 -> MNXM741334 + MNXM1106044 | cytosol_12 | - | HLV32_RS10925 | -
MNXR145593_c12_r | MNXM741334 + MNXM1106044 -> H2O + MNXM729079 + MNXM738804 | cytosol_12 | - | HLV32_RS06585 | -
MNXR151718_c12 | H2O + MNXM729079 + MNXM738804 -> MNXM741334 + MNXM2245 | cytosol_12 | - | HLV32_RS06000 and HLV32_RS10385 and HLV32_RS05320 and HLV32_RS07905 and HLV32_RS08260 and HLV32_RS01960 and HLV32_RS08255 | -
MNXR151718_c12_r | MNXM741334 + MNXM2245 -> H2O + MNXM729079 + MNXM738804 | cytosol_12 | - | HLV32_RS00190 or HLV32_RS07545 or HLV32_RS00360 or HLV32_RS07545 | -
MNXR150010_c12 | H2O + MNXM729079 + MNXM163551 -> MNXM741334 + MNXM731288 | cytosol_12 | - | HLV32_RS06230 | -
MNXR150010_c12_r | MNXM741334 + MNXM731288 -> H2O + MNXM729079 + MNXM163551 | cytosol_12 | - | HLV32_RS02680 | -
MNXR146530_c12 | MNXM1 + MNXM738702 + MNXM729079 -> MNXM5 + MNXM741334 | cytosol_12 | - | - | -
MNXR99877_c12 | MNXM5 + MNXM66 -> MNXM1 + MNXM738702 + MNXM77 | cytosol_12 | - | HLV32_RS11675 or HLV32_RS06575 or (HLV32_RS06860 and HLV32_RS09545 and HLV32_RS03645) or HLV32_RS11670 | -
MNXR102097_c12 | MNXM1 + MNXM46 -> MNXM13 + MNXM23 | cytosol_12 | - | - | -
MNXR100482_c12_r | H2O + MNXM13 -> MNXM1 + MNXM60 | cytosol_12 | - | HLV32_RS06230 | -
MNXR100482_c12 | MNXM1 + MNXM60 -> H2O + MNXM13 | cytosol_12 | - | HLV32_RS10920 | -
MNXR186732_c12_r | MNXM1 + MNXM13 + 2 MNXM169 + MNXM726268 -> H2O + 2 MNXM178 + MNXM726624 | cytosol_12 | - | HLV32_RS05935 | -
MNXR135089_c12_r | MNXM727276 + MNXM23 + MNXM178 -> MNXM1 + MNXM1104266 + MNXM13 + MNXM169 | cytosol_12 | - | HLV32_RS04460 | -
MNXR188277_c12 | H2O + MNXM1104266 + MNXM732866 -> MNXM1 + MNXM727276 + MNXM730929 | cytosol_12 | - | HLV32_RS09025 | -
MNXR95728_c12 | MNXM1 + MNXM10 + MNXM1017 -> MNXM8 + MNXM3230 | cytosol_12 | - | HLV32_RS03270 or HLV32_RS03270 or HLV32_RS01195 or HLV32_RS02035 or HLV32_RS02040 or HLV32_RS08030 or (HLV32_RS06405 and HLV32_RS06260) or HLV32_RS06400 or HLV32_RS06410 | -
MNXR99245_c12_r | 6 H2O + MNXM3 + MNXM314 + 7 MNXM727276 + 6 MNXM8 + 6 MNXM1105936 -> 18 MNXM1 + MNXM11 + 6 MNXM10 + 7 MNXM1104266 + MNXM728294 + 6 MNXM1105762 | cytosol_12 | - | HLV32_RS05095 | -
MNXR101872_c12 | MNXM1 + MNXM10 + MNXM232 -> MNXM191 + MNXM8 | cytosol_12 | - | HLV32_RS05115 and HLV32_RS05110 | -
MNXR100326_c12 | MNXM8 + MNXM89612 -> MNXM1 + MNXM10 + MNXM460 | cytosol_12 | - | HLV32_RS01960 and HLV32_RS10385 and HLV32_RS11505 and HLV32_RS05320 and HLV32_RS07905 and HLV32_RS08260 and HLV32_RS06000 and HLV32_RS08255 | -
MNXR134937_c12 | MNXM1 + MNXM10 + MNXM8210 -> MNXM8 + MNXM8209 | cytosol_12 | - | HLV32_RS10965 | -
MNXR191943_c12 | MNXM9 + MNXM8 + MNXM739946 -> MNXM1 + MNXM10 + MNXM1108073 | cytosol_12 | - | HLV32_RS10795 and HLV32_RS02690 | -
MNXR134941_c12 | MNXM1 + MNXM10 + MNXM8027 -> MNXM8 + MNXM8026 | cytosol_12 | - | - | -
MNXR190509_c12 | MNXM727276 + MNXM8 + MNXM75 -> MNXM1 + MNXM10 + MNXM1104266 | cytosol_12 | - | HLV32_RS03340 | -
MNXR134931_c12 | MNXM1 + MNXM10 + MNXM8197 -> MNXM8 + MNXM8195 | cytosol_12 | - | HLV32_RS08965 | -
MNXR95749_c12 | H2O + MNXM8 + MNXM75 -> 2 MNXM1 + MNXM10 + MNXM26 | cytosol_12 | - | HLV32_RS02215 | -
MNXR134934_c12 | MNXM1 + MNXM10 + MNXM8015 -> MNXM8 + MNXM6636 | cytosol_12 | - | HLV32_RS11675 or (HLV32_RS13010 and HLV32_RS01980 and HLV32_RS13000) or (HLV32_RS13000 and HLV32_RS13010 and HLV32_RS01980) | -
MNXR101040_c12 | MNXM8 + MNXM731835 -> MNXM1 + MNXM10 + MNXM23 | cytosol_12 | - | HLV32_RS09025 | -
MNXR148945_c12 | 2 MNXM1 + MNXM10 + MNXM728708 -> MNXM8 + MNXM726235 | cytosol_12 | - | HLV32_RS02995 | -
MNXR148953_c12 | MNXM731940 + MNXM726235 -> MNXM13 + MNXM740696 + MNXM728615 | cytosol_12 | - | HLV32_RS11155 | -
MNXR187624_c12_r | MNXM13 + MNXM740696 + MNXM725936 -> MNXM731940 + MNXM728993 | cytosol_12 | - | - | -
MNXR187624_c12 | MNXM731940 + MNXM728993 -> MNXM13 + MNXM740696 + MNXM725936 | cytosol_12 | - | - | -
MNXR190874_c12_r | MNXM1106164 + MNXM13 -> MNXM1 + MNXM529 | cytosol_12 | - | - | -
MNXR102428_c12 | MNXM1 + MNXM23 + MNXM256 -> MNXM13 + MNXM1705 | cytosol_12 | - | HLV32_RS05895 and HLV32_RS05930 | -
MNXR145928_c12 | MNXM1024 + MNXM1705 -> MNXM256 + MNXM730605 | cytosol_12 | - | HLV32_RS01930 and HLV32_RS09390 and HLV32_RS03685 and HLV32_RS06875 | -
MNXR189782_c12 | MNXM727276 + MNXM730605 -> MNXM1104266 + MNXM1277 | cytosol_12 | - | HLV32_RS03945 | -
MNXR188714_c12 | MNXM9 + MNXM1104266 -> MNXM727276 + MNXM280 | cytosol_12 | - | HLV32_RS10960 | -
MNXR95269_c12_r | MNXM40333 + MNXM280 -> MNXM3 + MNXM26 | cytosol_12 | - | HLV32_RS04460 | -
MNXR190617_c12_r | MNXM26 + MNXM1104065 -> H2O + MNXM1105999 | cytosol_12 | - | HLV32_RS06980 | -
MNXR190617_c12 | H2O + MNXM1105999 -> MNXM26 + MNXM1104065 | cytosol_12 | - | HLV32_RS07250 or HLV32_RS07245 | -
MNXR115917_c12 | H2O + MNXM1104065 -> MNXM729302 + MNXM1107898 | cytosol_12 | - | HLV32_RS05165 | -
MNXR145952_c12 | MNXM3 + MNXM1107898 -> MNXM1 + MNXM40333 + MNXM1106095 | cytosol_12 | - | HLV32_RS07105 or HLV32_RS02035 or HLV32_RS02040 | -
MNXR147046_c12 | H2O + MNXM1106095 -> MNXM9 + MNXM1107898 | cytosol_12 | - | HLV32_RS06650 or HLV32_RS06645 | -
MNXR106669_c12 | MNXM9 + MNXM1107898 -> H2O + MNXM280 + MNXM258 | cytosol_12 | - | HLV32_RS10940 | -
MNXR97218_c12 | H2O + MNXM73 + MNXM258 -> MNXM9 + MNXM1219 | cytosol_12 | - | HLV32_RS02535 | -
MNXR153354_c12 | MNXM1219 -> MNXM9 + MNXM736874 | cytosol_12 | - | HLV32_RS06230 | -
MNXR153359_c12 | MNXM736874 -> H2O + MNXM611 | cytosol_12 | - | HLV32_RS12365 and HLV32_RS05140 | -
MNXR104378_c12_r | MNXM1 + MNXM738702 + MNXM611 -> MNXM5 + MNXM602 | cytosol_12 | - | HLV32_RS10925 | -
MNXR100389_c12 | MNXM5 + MNXM734080 -> MNXM145 + MNXM738702 + MNXM13 | cytosol_12 | - | HLV32_RS09580 | -
MNXR146193_c12 | MNXM145 + MNXM37 + MNXM739946 -> MNXM1 + 3 H2O + MNXM9 + MNXM161 + MNXM741173 | cytosol_12 | - | HLV32_RS08965 | -
MNXR95270_c12 | MNXM1 + MNXM1103847 -> MNXM13 + MNXM664 | cytosol_12 | - | HLV32_RS06230 | -
MNXR100757_c12 | 2 MNXM1 + 2 MNXM169 -> MNXM1108018 + 2 MNXM178 | cytosol_12 | - | HLV32_RS06230 | -
MNXR100757_c12_r | MNXM1108018 + 2 MNXM178 -> 2 MNXM1 + 2 MNXM169 | cytosol_12 | - | HLV32_RS08965 | -
MNXR190870_c12 | MNXM1 + MNXM3 + MNXM1103302 -> MNXM40333 + MNXM1102191 | cytosol_12 | - | HLV32_RS11150 | -
MNXR146329_c12 | MNXM1102191 + MNXM741334 -> H2O + MNXM411 + MNXM729079 | cytosol_12 | - | HLV32_RS12980 and HLV32_RS12975 | -
MNXR101939_c12 | MNXM3 + MNXM411 -> MNXM40333 + MNXM360 | cytosol_12 | - | HLV32_RS12165 and HLV32_RS07330 | -
MNXR190894_c12 | MNXM360 + MNXM1104207 -> MNXM1 + MNXM1103302 + MNXM411 | cytosol_12 | - | HLV32_RS11150 | -
MNXR136293_c12_r | 24 MNXM1 + 24 MNXM1103302 + MNXM5793 -> 24 MNXM740148 + MNXM6243 | cytosol_12 | - | HLV32_RS11605 | -
MNXR136293_c12 | 24 MNXM740148 + MNXM6243 -> 24 MNXM1 + 24 MNXM1103302 + MNXM5793 | cytosol_12 | - | HLV32_RS03770 | -
MNXR190894_c12_r | MNXM1 + MNXM1103302 + MNXM411 -> MNXM360 + MNXM1104207 | cytosol_12 | - | HLV32_RS11160 | -
MNXR189682_c12 | MNXM1104207 + MNXM1103428 -> MNXM1 + MNXM1103302 + MNXM1104559 | cytosol_12 | - | HLV32_RS06470 | -
MNXR189682_c12_r | MNXM1 + MNXM1103302 + MNXM1104559 -> MNXM1104207 + MNXM1103428 | cytosol_12 | - | HLV32_RS02625 | -
MNXR189906_c12 | MNXM1103104 + MNXM1103428 -> MNXM1 + MNXM1104823 + MNXM1104559 | cytosol_12 | - | HLV32_RS06790 | -
MNXR189751_c12 | MNXM3 + MNXM1104559 -> MNXM40333 + MNXM1103428 | cytosol_12 | - | HLV32_RS11190 | -
MNXR189751_c12_r | MNXM40333 + MNXM1103428 -> MNXM3 + MNXM1104559 | cytosol_12 | - | HLV32_RS09845 and HLV32_RS01315 and HLV32_RS05970 | -
MNXR189906_c12_r | MNXM1 + MNXM1104823 + MNXM1104559 -> MNXM1103104 + MNXM1103428 | cytosol_12 | - | - | -
MNXR190906_c12 | MNXM1103104 + MNXM344 -> MNXM1 + MNXM1104823 + MNXM436 | cytosol_12 | - | HLV32_RS06760 and HLV32_RS11370 and HLV32_RS11000 and HLV32_RS10995 | -
MNXR152763_c12_r | MNXM1104823 + MNXM1101902 -> MNXM1104529 + MNXM733032 | cytosol_12 | - | HLV32_RS00275 | -
MNXR152763_c12 | MNXM1104529 + MNXM733032 -> MNXM1104823 + MNXM1101902 | cytosol_12 | - | HLV32_RS02995 | -
MNXR190896_c12_r | MNXM1 + MNXM1104823 + MNXM411 -> MNXM360 + MNXM1103104 | cytosol_12 | - | HLV32_RS09715 | -
MNXR133772_c12 | MNXM9 + MNXM1103104 -> MNXM1103205 + MNXM158 | cytosol_12 | - | HLV32_RS08330 | -
MNXR189820_c12 | MNXM1103205 -> MNXM1104056 | cytosol_12 | - | (HLV32_RS07805 and HLV32_RS11340 and HLV32_RS08210 and HLV32_RS06140) or HLV32_RS11350 or (HLV32_RS02220 and HLV32_RS08225 and HLV32_RS01990 and HLV32_RS11345 and HLV32_RS00530) or HLV32_RS06135 | -
MNXR189850_c12 | MNXM1104056 -> MNXM145 | cytosol_12 | - | HLV32_RS07085 | -
MNXR104083_c12 | MNXM145 -> MNXM186 | cytosol_12 | - | HLV32_RS00930 or HLV32_RS08710 or HLV32_RS08705 | -
MNXR107093_c12 | MNXM9 + MNXM186 -> H2O + MNXM739946 + MNXM280 | cytosol_12 | - | HLV32_RS04745 and HLV32_RS06540 and HLV32_RS00410 and HLV32_RS02800 and HLV32_RS01295 | -
MNXR188714_c12_r | MNXM727276 + MNXM280 -> MNXM9 + MNXM1104266 | cytosol_12 | - | HLV32_RS11160 or HLV32_RS11400 | -
MNXR188826_c12 | MNXM1104266 + MNXM737787 -> MNXM727276 + MNXM418 | cytosol_12 | - | HLV32_RS02995 | -
MNXR152929_c12 | MNXM418 + MNXM741334 + MNXM1094289 -> MNXM1 + MNXM26 + MNXM738068 + MNXM729079 + MNXM726339 | cytosol_12 | - | HLV32_RS01115 | -
MNXR97053_c12 | MNXM1 + MNXM3 + MNXM266 -> MNXM40333 + MNXM411 | cytosol_12 | - | HLV32_RS00805 | -
MNXR151239_c12 | MNXM1 + MNXM40333 + MNXM732594 -> MNXM3 + MNXM731177 | cytosol_12 | - | HLV32_RS02805 | -
MNXR140043_c12_r | MNXM3 + MNXM722728 + MNXM741173 -> MNXM1 + MNXM9 + MNXM40333 + MNXM281 | cytosol_12 | - | HLV32_RS00965 | -
MNXR107828_c12 | MNXM1 + H2O + MNXM728946 -> MNXM729302 + MNXM1762 | cytosol_12 | - | HLV32_RS00945 | -
MNXR107828_c12_r | MNXM729302 + MNXM1762 -> MNXM1 + H2O + MNXM728946 | cytosol_12 | - | HLV32_RS00190 or HLV32_RS07545 or HLV32_RS00360 or HLV32_RS07545 | -
MNXR155392_c12 | MNXM1 + H2O + MNXM761 -> MNXM729302 + MNXM158 | cytosol_12 | - | HLV32_RS06025 | -
MNXR188980_c12 | MNXM1104453 + MNXM158 -> MNXM1 + MNXM11 + MNXM1104823 | cytosol_12 | - | HLV32_RS04650 | -
MNXR145902_c12_r | MNXM1104823 + MNXM732762 -> MNXM733032 + MNXM732168 | cytosol_12 | - | HLV32_RS00820 and HLV32_RS11315 | -
MNXR145902_c12 | MNXM733032 + MNXM732168 -> MNXM1104823 + MNXM732762 | cytosol_12 | - | HLV32_RS00460 | -
MNXR190954_c12_r | MNXM1 + MNXM1104823 + MNXM572 -> MNXM1103104 + MNXM452 | cytosol_12 | - | HLV32_RS00825 | -
MNXR188988_c12 | MNXM1103553 + MNXM1103104 -> MNXM1 + MNXM1104823 + MNXM1103285 | cytosol_12 | - | HLV32_RS02995 | -
MNXR190718_c12 | MNXM3 + MNXM1103285 -> MNXM40333 + MNXM1103553 | cytosol_12 | - | HLV32_RS03250 | -
MNXR189646_c12 | H2O + MNXM1103553 -> MNXM1 + MNXM39 + MNXM397 | cytosol_12 | - | HLV32_RS10240 | -
MNXR134954_c12 | MNXM1 + MNXM727276 + MNXM7607 -> MNXM740696 + MNXM1104352 | cytosol_12 | - | HLV32_RS01925 | -
MNXR134954_c12_r | MNXM740696 + MNXM1104352 -> MNXM1 + MNXM727276 + MNXM7607 | cytosol_12 | - | HLV32_RS06370 or HLV32_RS00135 | -
MNXR146882_c12 | MNXM1 + MNXM9 + MNXM735438 + MNXM23 -> MNXM13 + MNXM280 + MNXM732620 | cytosol_12 | - | HLV32_RS10925 | -
MNXR106669_c12_r | H2O + MNXM280 + MNXM258 -> MNXM9 + MNXM1107898 | cytosol_12 | - | HLV32_RS10925 | -
MNXR106812_c12 | MNXM739946 + MNXM1107898 -> MNXM258 + MNXM186 | cytosol_12 | - | HLV32_RS10925 | -
MNXR104083_c12_r | MNXM186 -> MNXM145 | cytosol_12 | - | HLV32_RS10925 | -
MNXR189850_c12_r | MNXM145 -> MNXM1104056 | cytosol_12 | - | HLV32_RS11015 and HLV32_RS12870 and HLV32_RS01175 and HLV32_RS06335 and HLV32_RS06340 | -
MNXR189826_c12 | MNXM3 + MNXM1104056 -> MNXM1 + MNXM728294 + MNXM1104453 | cytosol_12 | - | HLV32_RS00190 or HLV32_RS07545 or HLV32_RS00360 or HLV32_RS07545 | -
MNXR145269_c12 | MNXM1104453 + MNXM732487 -> MNXM1 + MNXM11 + MNXM1101868 | cytosol_12 | - | HLV32_RS10925 | -
MNXR192666_c12 | MNXM1103553 + MNXM1108206 + MNXM1101868 -> 2 MNXM1 + MNXM9 + MNXM1103622 + MNXM1103285 | cytosol_12 | - | (HLV32_RS11165 and HLV32_RS04795) or HLV32_RS11160 | -
MNXR146323_c12 | MNXM741334 + MNXM1103285 -> H2O + MNXM729079 + MNXM436 | cytosol_12 | - | HLV32_RS04560 | -
MNXR96118_c12 | MNXM3 + MNXM436 -> MNXM40333 + MNXM344 | cytosol_12 | - | HLV32_RS09550 | -
MNXR95613_c12 | MNXM23 + MNXM344 -> MNXM1 + MNXM73 + MNXM436 | cytosol_12 | - | HLV32_RS11125 and HLV32_RS11130 | -
MNXR149063_c12 | MNXM1 + MNXM731940 + MNXM728621 -> MNXM13 + MNXM740696 + MNXM728611 | cytosol_12 | - | HLV32_RS10925 | -
MNXR152680_c12_r | MNXM1 + MNXM738702 + MNXM728611 -> MNXM5 + MNXM725897 | cytosol_12 | - | HLV32_RS04940 | -
MNXR101443_c12 | MNXM5 + MNXM1107192 -> MNXM738702 + MNXM13 + MNXM23 | cytosol_12 | - | HLV32_RS00935 or HLV32_RS00935 | -
MNXR103107_c12 | MNXM9 + MNXM3 + MNXM23 -> 2 MNXM1 + MNXM11 + MNXM728294 + MNXM73 | cytosol_12 | - | HLV32_RS02680 | -
MNXR188491_c12 | MNXM11 + MNXM1108016 -> MNXM1104453 + MNXM274 | cytosol_12 | - | HLV32_RS01565 | -
MNXR145113_c12 | MNXM1104453 + MNXM733114 -> MNXM1 + MNXM11 + MNXM1101285 | cytosol_12 | - | HLV32_RS05225 | -
MNXR188145_c12 | 2 MNXM1 + MNXM738702 + MNXM1101285 -> MNXM5 + MNXM729302 + MNXM1101868 | cytosol_12 | - | HLV32_RS11150 | -
MNXR188253_c12 | H2O + MNXM8 + MNXM1101868 -> MNXM1 + MNXM10 + MNXM1104385 | cytosol_12 | - | HLV32_RS04730 | -
MNXR134932_c12 | MNXM1 + MNXM10 + MNXM8220 -> MNXM8 + MNXM8218 | cytosol_12 | - | HLV32_RS11060 and HLV32_RS07665 | -
MNXR99876_c12 | MNXM8 + MNXM66 -> MNXM1 + MNXM10 + MNXM77 | cytosol_12 | - | - | -
MNXR134947_c12 | MNXM1 + MNXM10 + MNXM8025 -> MNXM8 + MNXM8023 | cytosol_12 | - | HLV32_RS11140 and HLV32_RS02990 | -
MNXR95725_c12 | MNXM8 + MNXM1108092 -> MNXM1 + MNXM10 + MNXM75 | cytosol_12 | - | HLV32_RS10585 | -
MNXR134940_c12 | MNXM1 + MNXM10 + MNXM8019 -> MNXM8 + MNXM6644 | cytosol_12 | - | HLV32_RS04650 | -
MNXR99475_c12 | MNXM39 + MNXM8 -> MNXM10 + MNXM13 | cytosol_12 | - | HLV32_RS02835 | -
MNXR134945_c12 | MNXM1 + MNXM10 + MNXM8005 -> MNXM8 + MNXM8006 | cytosol_12 | - | HLV32_RS03625 | -
MNXR101882_c12 | MNXM3 + MNXM8 -> MNXM1 + MNXM40333 + MNXM5 | cytosol_12 | - | HLV32_RS04650 | -
MNXR96481_c12 | 2 MNXM1 + MNXM742 -> MNXM13 + MNXM729302 | cytosol_12 | - | HLV32_RS10925 | -
MNXR158192_c12_r | MNXM741173 + MNXM1231 + MNXM729302 -> 3 H2O + MNXM1107769 | cytosol_12 | - | HLV32_RS08010 | -
MNXR123347_c12_r | MNXM1105732 + MNXM1107769 -> H2O + MNXM40496 | cytosol_12 | - | HLV32_RS11140 and HLV32_RS02990 | -
MNXR123347_c12 | H2O + MNXM40496 -> MNXM1105732 + MNXM1107769 | cytosol_12 | - | HLV32_RS00190 or HLV32_RS07545 or HLV32_RS00360 or HLV32_RS07545 | -
MNXR95698_c12 | MNXM1105732 + MNXM20 -> MNXM741173 + MNXM23 | cytosol_12 | - | HLV32_RS11700 and HLV32_RS11305 | -
MNXR188637_c12 | MNXM727276 + MNXM23 -> MNXM39 + MNXM1104266 | cytosol_12 | - | HLV32_RS02265 | -
MNXR190531_c12 | MNXM1104266 + MNXM741173 -> MNXM1 + MNXM727276 + MNXM730 | cytosol_12 | - | HLV32_RS11320 and HLV32_RS08780 | -
MNXR155691_c12 | MNXM1 + H2O + MNXM266 -> MNXM729302 + MNXM234 | cytosol_12 | - | HLV32_RS00820 and HLV32_RS11315 | -
MNXR188916_c12 | MNXM234 + MNXM1102150 -> MNXM257 + MNXM281 | cytosol_12 | - | - | -
MNXR97400_c12 | MNXM5 + MNXM281 -> MNXM1 + MNXM738702 + MNXM617 | cytosol_12 | - | HLV32_RS10925 | -
MNXR149175_c12 | MNXM1 + MNXM3 + MNXM741369 -> MNXM332 + MNXM735498 | cytosol_12 | - | HLV32_RS11150 | -